One subsystem of Path2Models BMID000000140746, a genome-scale metabolic model of Citrobacter rodentium (strain ICC168): 1 reaction and 3 genes.
The model assigns no subsystems; reactions are grouped by the KEGG pathway of their KEGG reaction, so a group may be only a fragment of its pathway. Arrows are two-way because the pipeline did not curate directions.

- indole + D-glyceraldehyde 3-phosphate <=> (1S,2R)-1-C-(indol-3-yl)glycerol 3-phosphate(2-) in the intracellular. (1S,2R)-1-C-(indol-3-yl)glycerol 3-phosphate D-glyceraldehyde-3-phosphate-lyase (EC 4.1.2.8, 4.2.1.20), encoded by ROD_17431 or MetaCyc_GJIG_1758_MONOMER or MetaCyc_GJIG_1759_MONOMER.

Subsystem: Benzoxazinoid biosynthesis